EMBL GEMs Pseudomonas nitroreducens NBRC 12694: Membrane Lipid Metabolism
Organism: Pseudomonas nitroreducens NBRC 12694
51 reactions and 43 genes.
The model file names no subsystems; reactions are grouped by the subsystem or pathway that their identifiers have in BiGG, VMH, KEGG or MetaCyc, so a group may be only a fragment of its pathway.

1. Acyl-CoA dehydrogenase (butanoyl-CoA) (ACOAD1f), EC 1.3.99.3
   Butanoyl-CoA + FAD <-> Crotonoyl-CoA + FADH2  (cytosol)
   Genes: WP_023102388.1 or WP_024762822.1 or WP_038803386.1 or WP_065083914.1 or GJV37_RS16695 or GJV37_RS09495 or WP_084357714.1 or WP_084357732.1 or WP_084359378.1

2. 3-hydroxyacyl-CoA dehydratase (3-hydroxybutanoyl-CoA) (ECOAH1), EC 4.2.1.55
   (S)-3-Hydroxybutanoyl-CoA <-> Crotonoyl-CoA + H2O  (cytosol)
   Genes: fadB or GJV37_RS08460 or WP_084357342.1 or GJV37_RS10960 or WP_084357790.1 or WP_084358457.1 or WP_084358706.1 or WP_084358824.1 or WP_084359832.1

3. Acyl-CoA dehydrogenase (hexanoyl-CoA) (ACOAD2f), EC 1.3.99.3
   FAD + Hexanoyl-CoA (n-C6:0CoA) <-> FADH2 + Trans-Hex-2-enoyl-CoA  (cytosol)
   Genes: WP_023102388.1 or WP_024762822.1 or WP_038803386.1 or WP_065083914.1 or GJV37_RS16695 or GJV37_RS09495 or WP_084357714.1 or WP_084357732.1 or WP_084359378.1

4. 3-hydroxyacyl-CoA dehydratase (3-hydroxyhexanoyl-CoA) (ECOAH2), EC 4.2.1.74
   (S)-3-Hydroxyhexanoyl-CoA <-> H2O + Trans-Hex-2-enoyl-CoA  (cytosol)
   Genes: fadB or GJV37_RS08460 or GJV37_RS16690 or WP_084357342.1 or GJV37_RS10960 or WP_084357790.1 or WP_084358706.1 or WP_084358824.1 or WP_084359832.1

5. Acyl-CoA dehydrogenase (octanoyl-CoA) (ACOAD3f), EC 1.3.99.3
   FAD + Octanoyl-CoA (n-C8:0CoA) <-> FADH2 + Trans-Oct-2-enoyl-CoA  (cytosol)
   Genes: WP_023102388.1 or WP_024762822.1 or WP_038803386.1 or WP_065083914.1 or GJV37_RS16695 or WP_084357714.1 or WP_084357732.1 or WP_084359378.1

6. 3-hydroxyacyl-CoA dehydratase (3-hydroxyoctanoyl-CoA) (ECOAH3), EC 4.2.1.74
   (S)-3-Hydroxyoctanoyl-CoA <-> H2O + Trans-Oct-2-enoyl-CoA  (cytosol)
   Genes: fadB or GJV37_RS08460 or GJV37_RS16690 or WP_084357342.1 or GJV37_RS10960 or WP_084357790.1 or WP_084358706.1 or WP_084358824.1 or WP_084359832.1

7. Acyl-CoA dehydrogenase (dodecanoyl-CoA) (ACOAD5f), EC 1.3.99.3
   Dodecanoyl-CoA (n-C12:0CoA) + FAD -> Trans-Dodec-2-enoyl-CoA + FADH2  (cytosol)
   Genes: WP_023102388.1 or WP_024762822.1 or WP_038803386.1 or WP_065083914.1 or GJV37_RS16695 or WP_084357714.1 or WP_084357732.1 or WP_084359378.1

8. 3-hydroxyacyl-CoA dehydratase (3-hydroxydodecanoyl-CoA) (ECOAH5), EC 4.2.1.74
   (S)-3-Hydroxydodecanoyl-CoA <-> Trans-Dodec-2-enoyl-CoA + H2O  (cytosol)
   Genes: fadB or GJV37_RS08460 or WP_084357342.1 or GJV37_RS10960 or WP_084357790.1 or WP_084358706.1 or WP_084358824.1 or WP_084359832.1

9. Acyl-CoA dehydrogenase (tetradecanoyl-CoA) (ACOAD6f), EC 1.3.99.3
   FAD + Tetradecanoyl-CoA (n-C14:0CoA) <-> FADH2 + Trans-Tetradec-2-enoyl-CoA  (cytosol)
   Genes: WP_023102388.1 or WP_024762822.1 or WP_038803386.1 or WP_065083914.1 or GJV37_RS16695 or WP_084357714.1 or WP_084357732.1 or WP_084359378.1

10. 3-cis-2-trans-enoyl-CoA isomerase (CTECOAI6), EC 5.3.3.8
   Tetradecenoyl-CoA (n-C14:1CoA) <-> Trans-Tetradec-2-enoyl-CoA  (cytosol)
   Genes: GJV37_RS19940 or GJV37_RS08460 or WP_084357342.1 or GJV37_RS10960 or WP_084357790.1 or WP_084358706.1 or WP_084358824.1 or WP_084359832.1

11. 3-hydroxyacyl-CoA dehydratase (3-hydroxytetradecanoyl-CoA) (ECOAH6), EC 4.2.1.74
   (S)-3-Hydroxytetradecanoyl-CoA <-> H2O + Trans-Tetradec-2-enoyl-CoA  (cytosol)
   Genes: fadB or GJV37_RS08460 or GJV37_RS16690 or WP_084357342.1 or GJV37_RS10960 or WP_084357790.1 or WP_084358706.1 or WP_084358824.1 or WP_084359832.1

12. Acyl-CoA dehydrogenase (octadecanoyl-CoA) (ACOAD8f)
   FAD + Stearoyl-CoA (n-C18:0CoA) <-> FADH2 + Trans-Octadec-2-enoyl-CoA  (cytosol)
   Genes: WP_023102388.1 or WP_024762822.1 or WP_038803386.1 or WP_065083914.1 or GJV37_RS16695 or WP_084357714.1 or WP_084357732.1 or WP_084359378.1

13. 3-cis-2-trans-enoyl-CoA isomerase (CTECOAI8), EC 5.3.3.8
   Octadecenoyl-CoA (n-C18:1CoA) <-> Trans-Octadec-2-enoyl-CoA  (cytosol)
   Genes: GJV37_RS19940 or GJV37_RS08460 or WP_084357342.1 or GJV37_RS10960 or WP_084357790.1 or WP_084358706.1 or WP_084358824.1 or WP_084359832.1

14. 3-hydroxyacyl-CoA dehydratase (3-hydroxyoctadecanoyl-CoA) (ECOAH8), EC 4.2.1.134
   (S)-3-Hydroxyoctadecanoyl-CoA <-> H2O + Trans-Octadec-2-enoyl-CoA  (cytosol)
   Genes: GJV37_RS08460 or WP_084357342.1 or GJV37_RS10960 or WP_084357790.1 or WP_084358706.1 or WP_084358824.1 or WP_084359832.1

15. 3-cis-2-trans-enoyl-CoA isomerase (CTECOAI7), EC 5.3.3.8
   Hexadecenoyl-CoA (n-C16:1CoA) <-> Trans-Hexadec-2-enoyl-CoA  (cytosol)
   Genes: GJV37_RS19940 or GJV37_RS08460 or WP_084357342.1 or GJV37_RS10960 or WP_084357790.1 or WP_084358706.1 or WP_084358824.1 or WP_084359832.1

16. Acyl-CoA dehydrogenase (hexadecanoyl-CoA) (ACOAD7f), EC 1.3.99.3
   FAD + Palmitoyl-CoA (n-C16:0CoA) <-> FADH2 + Trans-Hexadec-2-enoyl-CoA  (cytosol)
   Genes: WP_023102388.1 or WP_024762822.1 or WP_038803386.1 or WP_065083914.1 or GJV37_RS16695 or WP_084357714.1 or WP_084357732.1 or WP_084359378.1

17. 3-hydroxyacyl-CoA dehydratase (3-hydroxyhexadecanoyl-CoA) (ECOAH7), EC 4.2.1.74
   (S)-3-Hydroxyhexadecanoyl-CoA <-> H2O + Trans-Hexadec-2-enoyl-CoA  (cytosol)
   Genes: fadB or GJV37_RS08460 or GJV37_RS16690 or WP_084357342.1 or GJV37_RS10960 or WP_084357790.1 or WP_084358706.1 or WP_084358824.1 or WP_084359832.1

18. Acetyl-CoA C-acetyltransferase (ACACT1r), EC 2.3.1.9
   2 Acetyl-CoA <-> Acetoacetyl-CoA + CoA  (cytosol)
   Genes: GJV37_RS24890 or GJV37_RS22315 or WP_084357725.1 or WP_084357792.1 or WP_084358040.1 or GJV37_RS21780 or GJV37_RS08415 or WP_084359743.1

19. 3-hydroxyacyl-CoA dehydrogenase (acetoacetyl-CoA) (HACD1), EC 1.1.1.35
   Acetoacetyl-CoA + H+ + NADH <-> (S)-3-Hydroxybutanoyl-CoA + NAD+  (cytosol)
   Genes: WP_038803446.1 or WP_084358824.1

20. 3-hydroxyacyl-CoA dehydrogenase (acetoacetyl-CoA) (HACD1i), EC 1.1.1.35
   (S)-3-Hydroxybutanoyl-CoA + NAD+ -> Acetoacetyl-CoA + H+ + NADH  (cytosol)
   Genes: fadB or GJV37_RS19940 or GJV37_RS09485 or WP_084358457.1 or WP_084358824.1

21. 3-ketoacyl-CoA thiolase (KAT1), EC 2.3.1.9
   Acetoacetyl-CoA + CoA -> 2 Acetyl-CoA  (cytosol)
   Genes: GJV37_RS22315 or WP_065084888.1 or WP_084359743.1 or WP_089285774.1

22. Acetyl-CoA C-acyltransferase (butanoyl-CoA) (r) (ACACT2r), EC 2.3.1.9
   Acetyl-CoA + Butanoyl-CoA <-> 3-Oxohexanoyl-CoA + CoA  (cytosol)
   Genes: GJV37_RS24890 or GJV37_RS22315 or WP_084357725.1 or GJV37_RS08415 or WP_084359743.1

23. 3-hydroxyacyl-CoA dehydrogenase (3-oxohexanoyl-CoA) (HACD2), EC 1.1.1.35
   3-Oxohexanoyl-CoA + H+ + NADH <-> (S)-3-Hydroxyhexanoyl-CoA + NAD+  (cytosol)
   Genes: WP_038803446.1 or WP_084358824.1

24. 3-hydroxyacyl-CoA dehydrogenase (3-oxohexanoyl-CoA) (HACD2i), EC 1.1.1.35
   (S)-3-Hydroxyhexanoyl-CoA + NAD+ -> 3-Oxohexanoyl-CoA + H+ + NADH  (cytosol)
   Genes: fadB or GJV37_RS19940 or GJV37_RS09485 or WP_084358824.1

25. Acetyl-CoA C-acyltransferase (hexanoyl-CoA) (r) (ACACT3r), EC 2.3.1.9
   Acetyl-CoA + Hexanoyl-CoA (n-C6:0CoA) <-> 3-Oxooctanoyl-CoA + CoA  (cytosol)
   Genes: GJV37_RS24890 or GJV37_RS22315 or GJV37_RS08415 or WP_084359743.1

26. 3-hydroxyacyl-CoA dehydrogenase (3-oxooctanoyl-CoA) (HACD3), EC 1.1.1.35
   3-Oxooctanoyl-CoA + H+ + NADH <-> (S)-3-Hydroxyoctanoyl-CoA + NAD+  (cytosol)
   Genes: WP_038803446.1 or WP_084358824.1

27. 3-hydroxyacyl-CoA dehydrogenase (3-oxooctanoyl-CoA) (HACD3i), EC 1.1.1.35
   (S)-3-Hydroxyoctanoyl-CoA + NAD+ -> 3-Oxooctanoyl-CoA + H+ + NADH  (cytosol)
   Genes: fadB or GJV37_RS19940 or GJV37_RS09485 or WP_084358824.1

28. Acetyl-CoA C-acyltransferase (octanoyl-CoA) (r) (ACACT4r), EC 2.3.1.9
   Acetyl-CoA + Octanoyl-CoA (n-C8:0CoA) <-> 3-Oxodecanoyl-CoA + CoA  (cytosol)
   Genes: GJV37_RS24890 or GJV37_RS22315 or GJV37_RS08415 or WP_084359743.1

29. 3-hydroxyacyl-CoA dehydrogenase (3-oxodecanoyl-CoA) (HACD4), EC 1.1.1.35
   3-Oxodecanoyl-CoA + H+ + NADH <-> (S)-3-Hydroxydecanoyl-CoA + NAD+  (cytosol)
   Genes: WP_038803446.1 or WP_084358824.1

30. 3-hydroxyacyl-CoA dehydratase (3-hydroxydecanoyl-CoA) (ECOAH4), EC 4.2.1.74
   (S)-3-Hydroxydecanoyl-CoA <-> Trans-Dec-2-enoyl-CoA + H2O  (cytosol)
   Genes: fadB or GJV37_RS08460 or GJV37_RS16690 or WP_084357342.1 or GJV37_RS10960 or WP_084357790.1 or WP_084358706.1 or WP_084358824.1 or WP_084359832.1

31. Acyl-CoA dehydrogenase (decanoyl-CoA) (ACOAD4f), EC 1.3.99.3
   Decanoyl-CoA (n-C10:0CoA) + FAD <-> Trans-Dec-2-enoyl-CoA + FADH2  (cytosol)
   Genes: WP_023102388.1 or WP_024762822.1 or WP_038803386.1 or WP_065083914.1 or GJV37_RS16695 or WP_084357714.1 or WP_084357732.1 or WP_084359378.1

32. 3-hydroxyacyl-CoA dehydrogenase (3-oxodecanoyl-CoA) (HACD4i), EC 1.1.1.35
   (S)-3-Hydroxydecanoyl-CoA + NAD+ -> 3-Oxodecanoyl-CoA + H+ + NADH  (cytosol)
   Genes: fadB or GJV37_RS19940 or GJV37_RS09485 or WP_084358824.1

33. Acetyl-CoA C-acyltransferase (dodecanoyl-CoA) (r) (ACACT6r), EC 2.3.1.9
   Acetyl-CoA + Dodecanoyl-CoA (n-C12:0CoA) <-> 3-Oxotetradecanoyl-CoA + CoA  (cytosol)
   Genes: GJV37_RS24890 or GJV37_RS22315 or GJV37_RS08415 or WP_084359743.1

34. 3-hydroxyacyl-CoA dehydrogenase (3-oxotetradecanoyl-CoA) (HACD6), EC 1.1.1.35
   3-Oxotetradecanoyl-CoA + H+ + NADH <-> (S)-3-Hydroxytetradecanoyl-CoA + NAD+  (cytosol)
   Genes: WP_038803446.1 or WP_084358824.1

35. 3-hydroxyacyl-CoA dehydrogenase (3-oxotetradecanoyl-CoA) (HACD6i), EC 1.1.1.35
   (S)-3-Hydroxytetradecanoyl-CoA + NAD+ -> 3-Oxotetradecanoyl-CoA + H+ + NADH  (cytosol)
   Genes: fadB or GJV37_RS19940 or GJV37_RS09485 or WP_084358824.1

36. Acetyl-CoA C-acyltransferase (tetradecanoyl-CoA) (r) (ACACT7r), EC 2.3.1.9
   Acetyl-CoA + Tetradecanoyl-CoA (n-C14:0CoA) <-> 3-Oxohexadecanoyl-CoA + CoA  (cytosol)
   Genes: GJV37_RS24890 or GJV37_RS22315 or GJV37_RS08415 or WP_084359743.1

37. 3-hydroxyacyl-CoA dehydrogenase (3-oxohexadecanoyl-CoA) (HACD7), EC 1.1.1.35
   3-Oxohexadecanoyl-CoA + H+ + NADH <-> (S)-3-Hydroxyhexadecanoyl-CoA + NAD+  (cytosol)
   Genes: WP_038803446.1 or WP_084358824.1

38. 3-hydroxyacyl-CoA dehydrogenase (3-oxohexadecanoyl-CoA) (HACD7i), EC 1.1.1.35
   (S)-3-Hydroxyhexadecanoyl-CoA + NAD+ -> 3-Oxohexadecanoyl-CoA + H+ + NADH  (cytosol)
   Genes: fadB or GJV37_RS19940 or GJV37_RS09485 or WP_084358824.1

39. Acetyl-CoA acyltransferase (hexadecanoyl-CoA), (r) (ACACT8r)
   3-Oxooctadecanoyl-CoA + CoA <-> Acetyl-CoA + Palmitoyl-CoA (n-C16:0CoA)  (cytosol)
   Genes: GJV37_RS22315 or GJV37_RS08415 or WP_084359743.1

40. Acetyl-CoA carboxylase (ACCOAC), EC 6.4.1.2
   Acetyl-CoA + ATP + Bicarbonate -> ADP + H+ + Malonyl-CoA + Phosphate  (cytosol)
   Genes: accC and accB and WP_038803623.1 and accA

41. Malonyl-CoA-ACP transacylase (MCOATA), EC 2.3.1.86
   Acyl carrier protein + Malonyl-CoA <-> CoA + Malonyl-[acyl-carrier protein]  (cytosol)
   Genes: WP_084357373.1

42. Beta-ketoacyl-ACP synthase (KAS14), EC 2.3.1.86
   Acetyl-ACP + H+ + Malonyl-[acyl-carrier protein] -> Acyl carrier protein + Acetoacetyl-ACP + CO2  (cytosol)
   Genes: fabB or WP_037010238.1 or WP_084357257.1 or WP_084359718.1

43. Acetyl-CoA ACP transacylase (ACOATA), EC 2.3.1.86
   Acyl carrier protein + Acetyl-CoA <-> Acetyl-ACP + CoA  (cytosol)
   Genes: fabB or WP_037010238.1 or WP_084357257.1 or WP_084359718.1 or (acpP and WP_037010238.1)

44. Beta-ketoacyl-ACP synthase (2) (KAS15), EC 2.3.1.180
   Acetyl-CoA + H+ + Malonyl-[acyl-carrier protein] -> Acetoacetyl-ACP + CO2 + CoA  (cytosol)
   Genes: WP_037010238.1 or WP_084357257.1

45. 3-hydroxy-myristoyl-ACP synthesis (KAS16)
   Dodecanoyl-ACP (n-C12:0ACP) + 2 H+ + Malonyl-[acyl-carrier protein] + NADPH -> (R)-3-Hydroxytetradecanoyl-[acyl-carrier protein] + Acyl carrier protein + CO2 + NADP+  (cytosol)
   Genes: WP_065083751.1 and WP_084357257.1

46. Malonyl-ACP decarboxylase (MACPD), EC 4.1.1.87
   H+ + Malonyl-[acyl-carrier protein] -> Acetyl-ACP + CO2  (cytosol)
   Genes: fabB or WP_037010238.1 or WP_084357257.1

47. Acetyl-CoA C-acyltransferase (decanoyl-CoA) (r) (ACACT5r), EC 2.3.1.9
   3-Oxododecanoyl-CoA + CoA -> Acetyl-CoA + Decanoyl-CoA (n-C10:0CoA)  (cytosol)
   Genes: GJV37_RS24890 or GJV37_RS22315 or GJV37_RS08415 or WP_084359743.1

48. 3-hydroxyacyl-CoA dehydrogenase (3-oxododecanoyl-CoA) (HACD5), EC 1.1.1.35
   3-Oxododecanoyl-CoA + H+ + NADH <-> (S)-3-Hydroxydodecanoyl-CoA + NAD+  (cytosol)
   Genes: WP_038803446.1 or WP_084358824.1

49. 3-hydroxyacyl-CoA dehydrogenase (3-oxododecanoyl-CoA) (HACD5i), EC 1.1.1.35
   (S)-3-Hydroxydodecanoyl-CoA + NAD+ -> 3-Oxododecanoyl-CoA + H+ + NADH  (cytosol)
   Genes: fadB or GJV37_RS19940 or GJV37_RS09485 or WP_084358824.1

50. 3-hydroxyacyl-CoA dehydrogenase (3-oxooctadecanoyl-CoA), peroxisomal (HACD8), EC 1.1.1.35
   3-Oxooctadecanoyl-CoA + H+ + NADH <-> (S)-3-Hydroxyoctadecanoyl-CoA + NAD+  (cytosol)
   Genes: WP_038803446.1 or WP_084358824.1

51. 3-hydroxyacyl-CoA dehydrogenase (3-oxooctadecanoyl-CoA) (HACD8i), EC 1.1.1.35
   (S)-3-Hydroxyoctadecanoyl-CoA + NAD+ -> 3-Oxooctadecanoyl-CoA + H+ + NADH  (cytosol)
   Genes: GJV37_RS19940 or WP_084358824.1